One subsystem of Generated from BioCyc Pathway/Genome Database (SMRUCC/GCModeller), a genome-scale metabolic model of an organism or community that the file does not name: 3 reactions and 1 gene.

- 5-dehydro-4-deoxy-D-glucarate → pyruvate + tartronate semialdehyde in the CCO-CYTOSOL. 5-Dehydro-4-deoxy-D-glucarate tartronate-semialdehyde-lyase (EC 4.1.2.20), no gene assigned.
- tartronate semialdehyde + NADH + H+ → D-glycerate + NAD+ in the CCO-CYTOSOL. TSA-REDUCT-RXN-GLYCERATE/NAD//TARTRONATE-S-ALD/NADH/PROTON.44. (EC 1.1.1.60), encoded by XC_2977.
- tartronate semialdehyde + NADPH + H+ → D-glycerate + NADP+ in the CCO-CYTOSOL. TSA-REDUCT-RXN-GLYCERATE/NADP//TARTRONATE-S-ALD/NADPH/PROTON.46. (EC 1.1.1.60), encoded by XC_2977.

Subsystem: D-galactarate degradation I